N-Glycan biosynthesis in an organism or community that the file does not name
Subsystem of Genome-scale metabolic model of Lipomyces starkeyi (LabFisUFV/lista-GEM), a genome-scale metabolic model of an organism or community that the file does not name. It holds 3 reactions and 3 genes.

reaction | equation | compartment | EC | gene rule | PMID
beta-1,4 mannosyltransferase | GDP-alpha-D-mannose + N,N'-diacetylchitobiosyldiphosphodolichol => beta-D-mannosyldiacetylchitobiosyldiphosphodolichol + GDP | cytoplasm | 2.4.1.142 | ODQ73773.1 | -
dolichol kinase | CTP + dolichol => CDP + dolichyl phosphate + H+ | cytoplasm | 2.7.1.108 | ODQ72033.1 | -
dolichyl-phosphate D-mannosyltransferase | dolichyl phosphate [cytoplasm] + GDP-alpha-D-mannose [cytoplasm] => dolichyl D-mannosyl phosphate [endoplasmic reticulum] + GDP [cytoplasm] | several | 2.4.1.83 | ODQ69068.1 | -

Genes: ODQ73773.1, ODQ69068.1, ODQ72033.1